KBase model GCF_000222485.1: Thiamine metabolism
Organism: Cyclobacterium marinum DSM 745
4 reactions and 2 genes.
The model file names no subsystems; reactions are grouped by the subsystem or pathway that their identifiers have in BiGG, VMH, KEGG or MetaCyc, so a group may be only a fragment of its pathway.

reaction | equation | compartment | EC | gene rule | PMID
rxn03909_c0: 1-Deoxy-D-xylulose-5-phosphate pyruvate-lyase (carboxylating) | Pyruvate + H+ + Glyceraldehyde3-phosphate => CO2 + 1-deoxy-D-xylulose5-phosphate | cytosol | 2.2.1.7 | CYCMA_RS08235 | -
rxn03108_c0: ATP:4-amino-2-methyl-5-phosphomethylpyrimidine phosphotransferase | ATP + H+ + 4-Amino-5-phosphomethyl-2-methylpyrimidine => ADP + 4-Amino-2-methyl-5-diphosphomethylpyrimidine | cytosol | 2.7.4.7 | - | -
rxn02305_c0: 2-methyl-4-amino-5-hydroxymethylpyrimidine-diphosphate:4-methyl-5-(2-phosphoethyl)-thiazole 2-methyl-4-aminopyridine-5-methenyltransferase | 4-Methyl-5--2-phosphoethyl-thiazole + 4-Amino-2-methyl-5-diphosphomethylpyrimidine => PPi + Thiamine phosphate | cytosol | 2.5.1.3 | - | -
rxn00438_c0: ATP:thiamin-phosphate phosphotransferase | ATP + H+ + Thiamine phosphate <=> ADP + TPP | cytosol | 2.7.4.16 | CYCMA_RS13775 | -

Genes: CYCMA_RS08235, CYCMA_RS13775